A KEGG organism pathway
Organism: Halomonas sp. GFAJ-1 (Prokaryotes > Bacteria > other Gammaproteobacteria > Halomonas) (part 2 of 8)
Genes are placed on KEGG's reference pathway by orthology. The organism may not use every step.

[Reaction sequence 6]
(3) (S)-4-Amino-5-oxopentanoate <=> 5-Aminolevulinate. 5-Aminolevulinate <=> (S)-4-Amino-5-oxopentanoate (R02272, EC 5.4.3.8). Catalysed by glutamate-1-semialdehyde 2,1-aminomutase: BB497_03935.
(4) 5-Aminolevulinate <=> Porphobilinogen. 2 5-Aminolevulinate <=> Porphobilinogen + 2 H2O (R00036, EC 4.2.1.24). Catalysed by porphobilinogen synthase: BB497_06595.
(5) Porphobilinogen <=> Hydroxymethylbilane. 4 Porphobilinogen + H2O <=> Hydroxymethylbilane + 4 Ammonia (R00084, EC 2.5.1.61). Catalysed by hydroxymethylbilane synthase: BB497_04435.
(6) Hydroxymethylbilane <=> Uroporphyrinogen III. Hydroxymethylbilane <=> Uroporphyrinogen III + H2O (R03165, EC 4.2.1.75). Catalysed by uroporphyrinogen-III synthase: BB497_04430.
(7) Uroporphyrinogen III <=> Coproporphyrinogen III. Uroporphyrinogen III <=> Coproporphyrinogen III + 4 CO2 (R03197, EC 4.1.1.37). Catalysed by uroporphyrinogen decarboxylase: BB497_04735.
(8) Coproporphyrinogen III <=> Protoporphyrinogen IX. Coproporphyrinogen III + Oxygen <=> Protoporphyrinogen IX + 2 CO2 + 2 H2O (R03220, EC 1.3.3.3). Catalysed by coproporphyrinogen III oxidase: BB497_00690. Alternatively: Coproporphyrinogen III + 2 S-Adenosyl-L-methionine <=> Protoporphyrinogen IX + 2 CO2 + 2 L-Methionine + 2 5'-Deoxyadenosine (R06895, EC 1.3.98.3). Catalysed by oxygen-independent coproporphyrinogen III oxidase: BB497_01840, BB497_06895.
(9) Protoporphyrinogen IX <=> Protoporphyrin. Protoporphyrinogen IX + 3 Acceptor <=> Protoporphyrin + 3 Reduced acceptor (R12605, EC 1.3.99.-). Catalysed by protoporphyrinogen IX oxidase: BB497_03945, BB497_14420.
(10) Protoporphyrin <=> Heme. Protoporphyrin + Fe2+ <=> Heme + 2 H+ (R00310, EC 4.98.1.1). Catalysed by protoporphyrin/coproporphyrin ferrochelatase: BB497_15495.

[Reaction sequence 7]
(1) alpha-D-Glucose <=> alpha-D-Glucose 6-phosphate. ATP + alpha-D-Glucose <=> ADP + alpha-D-Glucose 6-phosphate (R01786, EC 2.7.1.2). Catalysed by glucokinase: BB497_14245.
(2) alpha-D-Glucose 6-phosphate <=> D-Fructose 6-phosphate (R13199, EC 5.3.1.9). Catalysed by glucose-6-phosphate isomerase: BB497_10205, BB497_14375.
(3) D-Fructose 6-phosphate <=> D-Fructose 1,6-bisphosphate. ATP + D-Fructose 6-phosphate <=> ADP + D-Fructose 1,6-bisphosphate (R00756, EC 2.7.1.11). Catalysed by ATP-dependent phosphofructokinase / diphosphate-dependent phosphofructokinase: BB497_11890.
(4) D-Fructose 1,6-bisphosphate <=> Glycerone phosphate + D-Glyceraldehyde 3-phosphate (R01068, EC 4.1.2.13). Catalysed by fructose-bisphosphate aldolase, class II: BB497_03605.
(5) Glycerone phosphate <=> D-Glyceraldehyde 3-phosphate. D-Glyceraldehyde 3-phosphate <=> Glycerone phosphate (R01015, EC 5.3.1.1). Catalysed by triosephosphate isomerase (TIM): BB497_02275.
(6) D-Glyceraldehyde 3-phosphate <=> 3-Phospho-D-glyceroyl phosphate. D-Glyceraldehyde 3-phosphate + Orthophosphate + NAD+ <=> 3-Phospho-D-glyceroyl phosphate + NADH + H+ (R01061, EC 1.2.1.12). Catalysed by glyceraldehyde 3-phosphate dehydrogenase (phosphorylating): BB497_13815, BB497_14340.
(7) 3-Phospho-D-glyceroyl phosphate <=> 3-Phospho-D-glycerate. ATP + 3-Phospho-D-glycerate <=> ADP + 3-Phospho-D-glyceroyl phosphate (R01512, EC 2.7.2.3). Catalysed by phosphoglycerate kinase: BB497_03600.
(8) 3-Phospho-D-glycerate <=> 2-Phospho-D-glycerate. 2-Phospho-D-glycerate <=> 3-Phospho-D-glycerate (R01518, EC 5.4.2.11, 5.4.2.12). Catalysed by 2,3-bisphosphoglycerate-independent phosphoglycerate mutase: BB497_03705; 2,3-bisphosphoglycerate-dependent phosphoglycerate mutase: BB497_04695.
(9) 2-Phospho-D-glycerate <=> Phosphoenolpyruvate. 2-Phospho-D-glycerate <=> Phosphoenolpyruvate + H2O (R00658, EC 4.2.1.11). Catalysed by enolase 1/2/3: BB497_00305, BB497_05490.
(10) Phosphoenolpyruvate <=> Pyruvate. ATP + Pyruvate <=> ADP + Phosphoenolpyruvate (R00200, EC 2.7.1.40). Catalysed by pyruvate kinase: BB497_05480, BB497_07030, BB497_14345.

[Reaction sequence 8]
(1) L-Aspartate <=> 4-Phospho-L-aspartate. ATP + L-Aspartate <=> ADP + 4-Phospho-L-aspartate (R00480, EC 2.7.2.4). Catalysed by aspartate kinase: BB497_00270.
(2) 4-Phospho-L-aspartate <=> L-Aspartate 4-semialdehyde. L-Aspartate 4-semialdehyde + Orthophosphate + NADP+ <=> 4-Phospho-L-aspartate + NADPH + H+ (R02291, EC 1.2.1.11). Catalysed by aspartate-semialdehyde dehydrogenase: BB497_13675.
(3) L-Aspartate 4-semialdehyde <=> (2S,4S)-4-Hydroxy-2,3,4,5-tetrahydrodipicolinate. L-Aspartate 4-semialdehyde + Pyruvate <=> (2S,4S)-4-Hydroxy-2,3,4,5-tetrahydrodipicolinate + H2O (R10147, EC 4.3.3.7). Catalysed by 4-hydroxy-tetrahydrodipicolinate synthase: BB497_06770.
(4) (2S,4S)-4-Hydroxy-2,3,4,5-tetrahydrodipicolinate <=> 2,3,4,5-Tetrahydrodipicolinate. 2,3,4,5-Tetrahydrodipicolinate + NAD+ + H2O <=> (2S,4S)-4-Hydroxy-2,3,4,5-tetrahydrodipicolinate + NADH + H+ (R04198, EC 1.17.1.8). Catalysed by 4-hydroxy-tetrahydrodipicolinate reductase: BB497_02340. Alternatively: 2,3,4,5-Tetrahydrodipicolinate + NADP+ + H2O <=> (2S,4S)-4-Hydroxy-2,3,4,5-tetrahydrodipicolinate + NADPH + H+ (R04199, EC 1.17.1.8). Catalysed by 4-hydroxy-tetrahydrodipicolinate reductase: BB497_02340.
(5) 2,3,4,5-Tetrahydrodipicolinate <=> N-Succinyl-2-L-amino-6-oxoheptanedioate. Succinyl-CoA + 2,3,4,5-Tetrahydrodipicolinate + H2O <=> CoA + N-Succinyl-2-L-amino-6-oxoheptanedioate (R04365, EC 2.3.1.117). Catalysed by 2,3,4,5-tetrahydropyridine-2,6-dicarboxylate N-succinyltransferase: BB497_01155.
(6) N-Succinyl-2-L-amino-6-oxoheptanedioate <=> N-Succinyl-LL-2,6-diaminoheptanedioate. N-Succinyl-LL-2,6-diaminoheptanedioate + 2-Oxoglutarate <=> N-Succinyl-2-L-amino-6-oxoheptanedioate + L-Glutamate (R04475, EC 2.6.1.17). Catalysed by acetylornithine/N-succinyldiaminopimelate aminotransferase: BB497_08075; N-succinyldiaminopimelate aminotransferase: BB497_01145.
(7) N-Succinyl-LL-2,6-diaminoheptanedioate <=> LL-2,6-Diaminoheptanedioate. N-Succinyl-LL-2,6-diaminoheptanedioate + H2O <=> Succinate + LL-2,6-Diaminoheptanedioate (R02734, EC 3.5.1.18). Catalysed by succinyl-diaminopimelate desuccinylase: BB497_01160.
(8) LL-2,6-Diaminoheptanedioate <=> meso-2,6-Diaminoheptanedioate (R02735, EC 5.1.1.7). Catalysed by diaminopimelate epimerase: BB497_04455.
(9) meso-2,6-Diaminoheptanedioate <=> L-Lysine. meso-2,6-Diaminoheptanedioate <=> L-Lysine + CO2 (R00451, EC 4.1.1.20). Catalysed by diaminopimelate decarboxylase: BB497_04450.

[Reaction sequence 9]
(1) Cob(II)yrinate a,c diamide <=> Adenosyl cobyrinate a,c diamide. 2 ATP + 2 Cob(II)yrinate a,c diamide + [Reduced NADPH---hemoprotein reductase] <=> 2 Triphosphate + 2 Adenosyl cobyrinate a,c diamide + [Oxidized NADPH---hemoprotein reductase] (R12184, EC 2.5.1.17). Catalysed by cob(I)alamin adenosyltransferase: BB497_10345, BB497_14150.
(2) Adenosyl cobyrinate a,c diamide <=> Adenosyl cobyrinate hexaamide. Adenosyl cobyrinate a,c diamide + 4 L-Glutamine + 4 ATP + 4 H2O <=> Adenosyl cobyrinate hexaamide + 4 L-Glutamate + 4 Orthophosphate + 4 ADP (R05225, EC 6.3.5.10). Catalysed by adenosylcobyric acid synthase: BB497_14045.
(3) Adenosyl cobyrinate hexaamide <=> Adenosyl cobinamide. ATP + Adenosyl cobyrinate hexaamide + (R)-1-Aminopropan-2-ol <=> ADP + Orthophosphate + Adenosyl cobinamide (R07302, EC 6.3.1.10). Catalysed by adenosylcobinamide-phosphate synthase: BB497_14210.
(4) Adenosyl cobinamide <=> Adenosyl cobinamide phosphate. Adenosyl cobinamide + ATP <=> Adenosyl cobinamide phosphate + ADP (R05221, EC 2.7.1.156). Catalysed by adenosylcobinamide kinase / adenosylcobinamide-phosphate guanylyltransferase: BB497_14185, BB497_14200. Alternatively: Adenosyl cobinamide + GTP <=> Adenosyl cobinamide phosphate + GDP (R06558, EC 2.7.1.156). Catalysed by adenosylcobinamide kinase / adenosylcobinamide-phosphate guanylyltransferase: BB497_14185, BB497_14200.
Alternative to steps 3-4: Adenosyl cobyrinate hexaamide <=> Adenosyl cobinamide phosphate. Adenosyl cobyrinate hexaamide + D-1-Aminopropan-2-ol O-phosphate + ATP <=> Adenosyl cobinamide phosphate + ADP + Orthophosphate (R06529, EC 6.3.1.10). Catalysed by adenosylcobinamide-phosphate synthase: BB497_14210.
(5) Adenosyl cobinamide phosphate <=> Adenosine-GDP-cobinamide. Adenosyl cobinamide phosphate + GTP <=> Adenosine-GDP-cobinamide + Diphosphate (R05222, EC 2.7.7.62). Catalysed by adenosylcobinamide kinase / adenosylcobinamide-phosphate guanylyltransferase: BB497_14185, BB497_14200.
(6) New starting compound: Dimethylbenzimidazole <=> N1-(5-Phospho-alpha-D-ribosyl)-5,6-dimethylbenzimidazole. Nicotinate D-ribonucleotide + Dimethylbenzimidazole <=> Nicotinate + N1-(5-Phospho-alpha-D-ribosyl)-5,6-dimethylbenzimidazole + H+ (R04148, EC 2.4.2.21). Catalysed by nicotinate-nucleotide--dimethylbenzimidazole phosphoribosyltransferase: BB497_14220.
(7) N1-(5-Phospho-alpha-D-ribosyl)-5,6-dimethylbenzimidazole <=> alpha-Ribazole. N1-(5-Phospho-alpha-D-ribosyl)-5,6-dimethylbenzimidazole + H2O <=> alpha-Ribazole + Orthophosphate (R04594, EC 3.1.3.73). Catalysed by alpha-ribazole phosphatase: BB497_02475, BB497_14190.
(8) Adenosine-GDP-cobinamide + alpha-Ribazole <=> Cobamide coenzyme. Cobamide coenzyme + GMP <=> Adenosine-GDP-cobinamide + alpha-Ribazole (R05223, EC 2.7.8.26). Catalysed by adenosylcobinamide-GDP ribazoletransferase: BB497_14195.

[Reaction sequence 10]
(1) Malonyl-[acyl-carrier protein] <=> Malonyl-[acp] methyl ester. S-Adenosyl-L-methionine + Malonyl-[acyl-carrier protein] <=> S-Adenosyl-L-homocysteine + Malonyl-[acp] methyl ester (R09543, EC 2.1.1.197). Catalysed by malonyl-CoA O-methyltransferase: BB497_00765.
(2) Malonyl-[acp] methyl ester <=> 3-Ketoglutaryl-[acp] methyl ester. Malonyl-[acp] methyl ester + Malonyl-[acyl-carrier protein] <=> 3-Ketoglutaryl-[acp] methyl ester + CO2 + Acyl-carrier protein (R10115, EC 2.3.1.179, 2.3.1.41). Catalysed by 3-oxoacyl-[acyl-carrier-protein] synthase I: BB497_03150; 3-oxoacyl-[acyl-carrier-protein] synthase II: BB497_10865.
(3) 3-Ketoglutaryl-[acp] methyl ester <=> 3-Hydroxyglutaryl-[acp] methyl ester. 3-Ketoglutaryl-[acp] methyl ester + NADPH + H+ <=> 3-Hydroxyglutaryl-[acp] methyl ester + NADP+ (R10116, EC 1.1.1.100). Catalysed by 3-oxoacyl-[acyl-carrier protein] reductase: BB497_02410, fabG.
(4) 3-Hydroxyglutaryl-[acp] methyl ester <=> Enoylglutaryl-[acp] methyl ester. 3-Hydroxyglutaryl-[acp] methyl ester <=> Enoylglutaryl-[acp] methyl ester + H2O (R10117, EC 4.2.1.59). Catalysed by 3-hydroxyacyl-[acyl-carrier-protein] dehydratase: BB497_01075.
(5) Enoylglutaryl-[acp] methyl ester <=> Glutaryl-[acp] methyl ester. Enoylglutaryl-[acp] methyl ester + NADPH + H+ <=> Glutaryl-[acp] methyl ester + NADP+ (R10118, EC 1.3.1.10). Catalysed by enoyl-[acyl-carrier protein] reductase I: BB497_05010.
(6) Glutaryl-[acp] methyl ester <=> 3-Ketopimeloyl-[acp] methyl ester. Glutaryl-[acp] methyl ester + Malonyl-[acyl-carrier protein] <=> 3-Ketopimeloyl-[acp] methyl ester + CO2 + Acyl-carrier protein (R10119, EC 2.3.1.179, 2.3.1.41). Catalysed by 3-oxoacyl-[acyl-carrier-protein] synthase I: BB497_03150; 3-oxoacyl-[acyl-carrier-protein] synthase II: BB497_10865.
(7) 3-Ketopimeloyl-[acp] methyl ester <=> 3-Hydroxypimeloyl-[acp] methyl ester. 3-Ketopimeloyl-[acp] methyl ester + NADPH + H+ <=> 3-Hydroxypimeloyl-[acp] methyl ester + NADP+ (R10120, EC 1.1.1.100). Catalysed by 3-oxoacyl-[acyl-carrier protein] reductase: BB497_02410, fabG.
(8) 3-Hydroxypimeloyl-[acp] methyl ester <=> Enoylpimeloyl-[acp] methyl ester. 3-Hydroxypimeloyl-[acp] methyl ester <=> Enoylpimeloyl-[acp] methyl ester + H2O (R10121, EC 4.2.1.59). Catalysed by 3-hydroxyacyl-[acyl-carrier-protein] dehydratase: BB497_01075.
(9) Enoylpimeloyl-[acp] methyl ester <=> Pimeloyl-[acyl-carrier protein] methyl ester. Enoylpimeloyl-[acp] methyl ester + NADPH + H+ <=> Pimeloyl-[acyl-carrier protein] methyl ester + NADP+ (R10122, EC 1.3.1.10). Catalysed by enoyl-[acyl-carrier protein] reductase I: BB497_05010.
(10) Pimeloyl-[acyl-carrier protein] methyl ester <=> Pimeloyl-[acyl-carrier protein]. Pimeloyl-[acyl-carrier protein] methyl ester + H2O <=> Pimeloyl-[acyl-carrier protein] + Methanol (R09725, EC 3.1.1.85). Catalysed by pimeloyl-[acyl-carrier protein] methyl ester esterase: BB497_00760.

[Reaction sequence 11]
(1) GTP <=> 2,5-Diamino-6-(5-phospho-D-ribosylamino)pyrimidin-4(3H)-one. GTP + 4 H2O <=> Formate + 2,5-Diamino-6-(5-phospho-D-ribosylamino)pyrimidin-4(3H)-one + 2 Orthophosphate (R00425, EC 3.5.4.25). Catalysed by GTP cyclohydrolase II: BB497_04740, BB497_08135; 3,4-dihydroxy 2-butanone 4-phosphate synthase / GTP cyclohydrolase II: BB497_15180.
(2) 2,5-Diamino-6-(5-phospho-D-ribosylamino)pyrimidin-4(3H)-one <=> 5-Amino-6-(5'-phosphoribosylamino)uracil. 2,5-Diamino-6-(5-phospho-D-ribosylamino)pyrimidin-4(3H)-one + H2O <=> 5-Amino-6-(5'-phosphoribosylamino)uracil + Ammonia (R03459, EC 3.5.4.26). Catalysed by diaminohydroxyphosphoribosylaminopyrimidine deaminase / 5-amino-6-(5-phosphoribosylamino)uracil reductase: BB497_15185.
(3) 5-Amino-6-(5'-phosphoribosylamino)uracil <=> 5-Amino-6-(5'-phospho-D-ribitylamino)uracil. 5-Amino-6-(5'-phospho-D-ribitylamino)uracil + NADP+ <=> 5-Amino-6-(5'-phosphoribosylamino)uracil + NADPH + H+ (R03458, EC 1.1.1.193). Catalysed by diaminohydroxyphosphoribosylaminopyrimidine deaminase / 5-amino-6-(5-phosphoribosylamino)uracil reductase: BB497_15185.
(4) 5-Amino-6-(5'-phospho-D-ribitylamino)uracil <=> 5-Amino-6-(1-D-ribitylamino)uracil. 5-Amino-6-(5'-phospho-D-ribitylamino)uracil + H2O <=> 5-Amino-6-(1-D-ribitylamino)uracil + Orthophosphate (R07280, EC 3.1.3.104). Catalysed by FMN hydrolase / 5-amino-6-(5-phospho-D-ribitylamino)uracil phosphatase: BB497_04470.
(5) New starting compound: D-Ribulose 5-phosphate <=> L-3,4-Dihydroxybutan-2-one 4-phosphate. D-Ribulose 5-phosphate <=> L-3,4-Dihydroxybutan-2-one 4-phosphate + Formate (R07281, EC 4.1.99.12). Catalysed by 3,4-dihydroxy 2-butanone 4-phosphate synthase / GTP cyclohydrolase II: BB497_15180.
(6) 5-Amino-6-(1-D-ribitylamino)uracil + L-3,4-Dihydroxybutan-2-one 4-phosphate <=> 6,7-Dimethyl-8-(D-ribityl)lumazine. 5-Amino-6-(1-D-ribitylamino)uracil + L-3,4-Dihydroxybutan-2-one 4-phosphate <=> 6,7-Dimethyl-8-(D-ribityl)lumazine + 2 H2O + Orthophosphate (R04457, EC 2.5.1.78). Catalysed by 6,7-dimethyl-8-ribityllumazine synthase: BB497_15175.
(7) 6,7-Dimethyl-8-(D-ribityl)lumazine <=> Riboflavin. 2 6,7-Dimethyl-8-(D-ribityl)lumazine <=> Riboflavin + 5-Amino-6-(1-D-ribitylamino)uracil (R00066, EC 2.5.1.9). Catalysed by riboflavin synthase: BB497_13500.
(8) Riboflavin <=> FMN. ATP + Riboflavin <=> ADP + FMN (R00549, EC 2.7.1.26). Catalysed by riboflavin kinase / FMN adenylyltransferase: BB497_01915.
(9) FMN <=> FAD. ATP + FMN <=> Diphosphate + FAD (R00161, EC 2.7.7.2). Catalysed by riboflavin kinase / FMN adenylyltransferase: BB497_01915.

[Reaction sequence 12 (genes listed for only part of it)]
(1) 5-Phospho-alpha-D-ribose 1-diphosphate <=> 1-(5-Phospho-D-ribosyl)-ATP. 1-(5-Phospho-D-ribosyl)-ATP + Diphosphate <=> ATP + 5-Phospho-alpha-D-ribose 1-diphosphate (R01071, EC 2.4.2.17). Catalysed by ATP phosphoribosyltransferase: BB497_10550; ATP phosphoribosyltransferase regulatory subunit: BB497_10335.
(2) 1-(5-Phospho-D-ribosyl)-ATP <=> Phosphoribosyl-AMP. 1-(5-Phospho-D-ribosyl)-ATP + H2O <=> Phosphoribosyl-AMP + Diphosphate (R04035, EC 3.6.1.31). Catalysed by phosphoribosyl-ATP pyrophosphohydrolase: BB497_06620.
(3) Phosphoribosyl-AMP <=> 5-(5-Phospho-D-ribosylaminoformimino)-1-(5-phosphoribosyl)-imidazole-4-carboxamide. Phosphoribosyl-AMP + H2O <=> 5-(5-Phospho-D-ribosylaminoformimino)-1-(5-phosphoribosyl)-imidazole-4-carboxamide (R04037, EC 3.5.4.19). Catalysed by phosphoribosyl-AMP cyclohydrolase: BB497_12520, BB497_12675.
(4) 5-(5-Phospho-D-ribosylaminoformimino)-1-(5-phosphoribosyl)-imidazole-4-carboxamide <=> N-(5'-Phospho-D-1'-ribulosylformimino)-5-amino-1-(5''-phospho-D-ribosyl)-4-imidazolecarboxamide (R04640, EC 5.3.1.16). Catalysed by phosphoribosylformimino-5-aminoimidazole carboxamide ribotide isomerase: BB497_06295.
(5) N-(5'-Phospho-D-1'-ribulosylformimino)-5-amino-1-(5''-phospho-D-ribosyl)-4-imidazolecarboxamide <=> D-erythro-1-(Imidazol-4-yl)glycerol 3-phosphate. N-(5'-Phospho-D-1'-ribulosylformimino)-5-amino-1-(5''-phospho-D-ribosyl)-4-imidazolecarboxamide + L-Glutamine <=> D-erythro-1-(Imidazol-4-yl)glycerol 3-phosphate + 1-(5'-Phosphoribosyl)-5-amino-4-imidazolecarboxamide + L-Glutamate (R04558, EC 4.3.2.10). Catalysed by imidazole glycerol-phosphate synthase subunit HisF: BB497_06290; imidazole glycerol-phosphate synthase subunit HisH: BB497_06300.
(6) D-erythro-1-(Imidazol-4-yl)glycerol 3-phosphate <=> 3-(Imidazol-4-yl)-2-oxopropyl phosphate. D-erythro-1-(Imidazol-4-yl)glycerol 3-phosphate <=> 3-(Imidazol-4-yl)-2-oxopropyl phosphate + H2O (R03457, EC 4.2.1.19). Catalysed by imidazoleglycerol-phosphate dehydratase: BB497_06305.
(7) 3-(Imidazol-4-yl)-2-oxopropyl phosphate <=> L-Histidinol phosphate. L-Histidinol phosphate + 2-Oxoglutarate <=> 3-(Imidazol-4-yl)-2-oxopropyl phosphate + L-Glutamate (R03243, EC 2.6.1.9). Catalysed by histidinol-phosphate aminotransferase: BB497_00540, BB497_06250.
(8) L-Histidinol phosphate <=> L-Histidinol. Reaction R03013. No gene is listed for this step.
(9) L-Histidinol <=> L-Histidinal. L-Histidinol + NAD+ <=> L-Histidinal + NADH + H+ (R03012, EC 1.1.1.23). Catalysed by histidinol dehydrogenase: BB497_10555.
(10) L-Histidinal <=> L-Histidine. L-Histidinal + H2O + NAD+ <=> L-Histidine + NADH + H+ (R01163, EC 1.1.1.23). Catalysed by histidinol dehydrogenase: BB497_10555.

[Reaction sequence 13]
(1) L-Leucine <=> 4-Methyl-2-oxopentanoate. L-Leucine + 2-Oxoglutarate <=> 4-Methyl-2-oxopentanoate + L-Glutamate (R01090, EC 2.6.1.42). Catalysed by branched-chain amino acid aminotransferase: BB497_00890.
(2) 4-Methyl-2-oxopentanoate + Enzyme N6-(lipoyl)lysine => [Dihydrolipoyllysine-residue (2-methylpropanoyl)transferase] S-(3-methylbutanoyl)dihydrolipoyllysine. 4-Methyl-2-oxopentanoate + Thiamin diphosphate <=> 3-Methyl-1-hydroxybutyl-ThPP + CO2 (R07601, EC 1.2.4.4). Catalysed by 2-oxoisovalerate dehydrogenase E1 component subunit alpha: BB497_13035; 2-oxoisovalerate dehydrogenase E1 component subunit beta: BB497_13030. Then: 3-Methyl-1-hydroxybutyl-ThPP + Enzyme N6-(lipoyl)lysine <=> [Dihydrolipoyllysine-residue (2-methylpropanoyl)transferase] S-(3-methylbutanoyl)dihydrolipoyllysine + Thiamin diphosphate (R07602, EC 1.2.4.4). Catalysed by 2-oxoisovalerate dehydrogenase E1 component subunit alpha: BB497_13035; 2-oxoisovalerate dehydrogenase E1 component subunit beta: BB497_13030.
(3) [Dihydrolipoyllysine-residue (2-methylpropanoyl)transferase] S-(3-methylbutanoyl)dihydrolipoyllysine <=> 3-Methylbutanoyl-CoA + Enzyme N6-(dihydrolipoyl)lysine. 3-Methylbutanoyl-CoA + Enzyme N6-(dihydrolipoyl)lysine <=> CoA + [Dihydrolipoyllysine-residue (2-methylpropanoyl)transferase] S-(3-methylbutanoyl)dihydrolipoyllysine (R04097, EC 2.3.1.168). Catalysed by 2-oxoisovalerate dehydrogenase E2 component (dihydrolipoyl transacylase): BB497_13025.
(4) Enzyme N6-(dihydrolipoyl)lysine <=> Enzyme N6-(lipoyl)lysine. Reaction R07618 (BB497_05110, BB497_08485), as in step 6 of reaction sequence 3.
(5) From the product of step 3: 3-Methylbutanoyl-CoA <=> 3-Methylcrotonyl-CoA. 3-Methylbutanoyl-CoA + FAD <=> 3-Methylcrotonyl-CoA + FADH2 (R04095, EC 1.3.8.4). Catalysed by isovaleryl-CoA dehydrogenase: BB497_11175.
(6) 3-Methylcrotonyl-CoA <=> 3-Methylglutaconyl-CoA. ATP + 3-Methylcrotonyl-CoA + HCO3- <=> ADP + Orthophosphate + 3-Methylglutaconyl-CoA (R04138, EC 6.4.1.4). Catalysed by 3-methylcrotonyl-CoA carboxylase alpha subunit: BB497_11160; 3-methylcrotonyl-CoA carboxylase beta subunit: BB497_11170.
(7) 3-Methylglutaconyl-CoA <=> (S)-3-Hydroxy-3-methylglutaryl-CoA. (S)-3-Hydroxy-3-methylglutaryl-CoA <=> 3-Methylglutaconyl-CoA + H2O (R02085, EC 4.2.1.18). Catalysed by methylglutaconyl-CoA hydratase: BB497_11165.
(8) (S)-3-Hydroxy-3-methylglutaryl-CoA <=> Acetoacetate. (S)-3-Hydroxy-3-methylglutaryl-CoA <=> Acetyl-CoA + Acetoacetate (R01360, EC 4.1.3.4). Catalysed by hydroxymethylglutaryl-CoA lyase: BB497_11155.

[Reaction sequence 14]
(1) Chorismate <=> 4-Hydroxybenzoate. 4-Hydroxybenzoate + Pyruvate <=> Chorismate (R01302, EC 4.1.3.40). Catalysed by chorismate lyase: BB497_04255.
(2) 4-Hydroxybenzoate + all-trans-Polyprenyl diphosphate <=> 4-Hydroxy-3-polyprenylbenzoate. all-trans-Polyprenyl diphosphate + 4-Hydroxybenzoate <=> 4-Hydroxy-3-polyprenylbenzoate + Diphosphate (R05000, EC 2.5.1.39). Catalysed by 4-hydroxybenzoate polyprenyltransferase: BB497_04260.
(3) 4-Hydroxy-3-polyprenylbenzoate <=> 2-Polyprenylphenol. 2-Polyprenylphenol + CO2 <=> 4-Hydroxy-3-polyprenylbenzoate (R04985, EC 4.1.1.98). Catalysed by 4-hydroxy-3-polyprenylbenzoate decarboxylase: BB497_01030; flavin prenyltransferase: BB497_13945.
(4) 2-Polyprenylphenol <=> 2-Polyprenyl-6-hydroxyphenol. 2-Polyprenylphenol + NADPH + H+ + Oxygen <=> 2-Polyprenyl-6-hydroxyphenol + NADP+ + H2O (R08768, EC 1.14.13.240). Catalysed by 2-polyprenylphenol 6-hydroxylase: BB497_03720.
(5) 2-Polyprenyl-6-hydroxyphenol <=> 2-Polyprenyl-6-methoxyphenol. 2-Polyprenyl-6-hydroxyphenol + S-Adenosyl-L-methionine <=> 2-Polyprenyl-6-methoxyphenol + S-Adenosyl-L-homocysteine (R08769, EC 2.1.1.222). Catalysed by 2-polyprenyl-6-hydroxyphenyl methylase / 3-demethylubiquinone-9 3-methyltransferase: BB497_12435.
(6) 2-Polyprenyl-6-methoxyphenol <=> 2-Methoxy-6-all-trans-polyprenyl-1,4-benzoquinol. 2-Polyprenyl-6-methoxyphenol + Oxygen <=> 2-Methoxy-6-all-trans-polyprenyl-1,4-benzoquinol + H2O (R12658, EC 1.14.13.-). Catalysed by 2-octaprenyl-6-methoxyphenol hydroxylase: BB497_03725.
(7) 2-Methoxy-6-all-trans-polyprenyl-1,4-benzoquinol <=> 5-Methoxy-2-methyl-3-(all-trans-polyprenyl)benzene-1,4-diol. S-Adenosyl-L-methionine + 2-Methoxy-6-all-trans-polyprenyl-1,4-benzoquinol <=> S-Adenosyl-L-homocysteine + 5-Methoxy-2-methyl-3-(all-trans-polyprenyl)benzene-1,4-diol (R09737, EC 2.1.1.201). Catalysed by demethylmenaquinone methyltransferase / 2-methoxy-6-polyprenyl-1,4-benzoquinol methylase: BB497_06635.
(8) 5-Methoxy-2-methyl-3-(all-trans-polyprenyl)benzene-1,4-diol <=> 3-Demethylubiquinol. 5-Methoxy-2-methyl-3-(all-trans-polyprenyl)benzene-1,4-diol + Reduced acceptor + Oxygen <=> 3-Demethylubiquinol + Acceptor + H2O (R12067, EC 1.14.99.60). Catalysed by 3-demethoxyubiquinol 3-hydroxylase: BB497_00450; 3-demethoxyubiquinol 3-hydroxylase: BB497_15370.
(9) 3-Demethylubiquinol <=> Ubiquinol. S-Adenosyl-L-methionine + 3-Demethylubiquinol <=> S-Adenosyl-L-homocysteine + Ubiquinol (R12657, EC 2.1.1.64). Catalysed by 2-polyprenyl-6-hydroxyphenyl methylase / 3-demethylubiquinone-9 3-methyltransferase: BB497_12435.

[Reaction sequence 15]
(1) ADP <=> dADP. dADP + Thioredoxin disulfide + H2O <=> Thioredoxin + ADP (R02017, EC 1.17.4.1). Catalysed by ribonucleoside-diphosphate reductase alpha chain: BB497_03190, BB497_10955; ribonucleoside-diphosphate reductase beta chain: BB497_10960.
(2) dADP <=> dATP. ATP + dADP <=> ADP + dATP (R01137, EC 2.7.4.6). Catalysed by nucleoside-diphosphate kinase: BB497_00620.
(3) New starting compound: GDP <=> dGDP. dGDP + Thioredoxin disulfide + H2O <=> GDP + Thioredoxin (R02019, EC 1.17.4.1). Catalysed by ribonucleoside-diphosphate reductase alpha chain: BB497_03190, BB497_10955; ribonucleoside-diphosphate reductase beta chain: BB497_10960.
(4) dGDP <=> dGTP. ATP + dGDP <=> ADP + dGTP (R01857, EC 2.7.4.6). Catalysed by nucleoside-diphosphate kinase: BB497_00620.
(5) New starting compound: CDP <=> dCDP. dCDP + Thioredoxin disulfide + H2O <=> Thioredoxin + CDP (R02024, EC 1.17.4.1). Catalysed by ribonucleoside-diphosphate reductase alpha chain: BB497_03190, BB497_10955; ribonucleoside-diphosphate reductase beta chain: BB497_10960.
(6) dCDP <=> dCTP. ATP + dCDP <=> ADP + dCTP (R02326, EC 2.7.4.6). Catalysed by nucleoside-diphosphate kinase: BB497_00620.
(7) New starting compound: UDP <=> dUDP. dUDP + Thioredoxin disulfide + H2O <=> Thioredoxin + UDP (R02018, EC 1.17.4.1). Catalysed by ribonucleoside-diphosphate reductase alpha chain: BB497_03190, BB497_10955; ribonucleoside-diphosphate reductase beta chain: BB497_10960.
(8) dUDP <=> dUTP. ATP + dUDP <=> ADP + dUTP (R02331, EC 2.7.4.6). Catalysed by nucleoside-diphosphate kinase: BB497_00620.

[Reaction sequence 16]
(1) Oxaloacetate + Propanoyl-CoA <=> 2-Methylcitrate. 2-Methylcitrate + CoA <=> Propanoyl-CoA + Oxaloacetate + H2O (R00931, EC 2.3.3.5). Catalysed by 2-methylcitrate synthase: BB497_15005.
(2) 2-Methylcitrate <=> 2-Methyl-trans-aconitate. 2-Methylcitrate <=> 2-Methyl-trans-aconitate + H2O (R11263, EC 4.2.1.117). Catalysed by 2-methylcitrate dehydratase (2-methyl-trans-aconitate forming): BB497_15000.
(3) 2-Methyl-trans-aconitate <=> (Z)-But-2-ene-1,2,3-tricarboxylate (R11264, EC 5.3.3.-). Catalysed by 2-methylaconitate isomerase: BB497_14995.
(4) (Z)-But-2-ene-1,2,3-tricarboxylate <=> (2S,3R)-3-Hydroxybutane-1,2,3-tricarboxylate. (2S,3R)-3-Hydroxybutane-1,2,3-tricarboxylate <=> (Z)-But-2-ene-1,2,3-tricarboxylate + H2O (R04425, EC 4.2.1.99). Catalysed by aconitate hydratase 2 / 2-methylisocitrate dehydratase: BB497_13385; aconitate hydratase A / 2-methylisocitrate dehydratase: BB497_02125.
(5) (2S,3R)-3-Hydroxybutane-1,2,3-tricarboxylate <=> Succinate. (2S,3R)-3-Hydroxybutane-1,2,3-tricarboxylate <=> Pyruvate + Succinate (R00409, EC 4.1.3.30). Catalysed by isocitrate/methylisocitrate lyase: BB497_08635; methylisocitrate lyase: BB497_15010.
(6) Succinate <=> Fumarate. Reaction R02164 (BB497_08465, BB497_08470, BB497_08455, BB497_08460, BB497_05795, BB497_05800, BB497_05805, BB497_05810), as in step 8 of reaction sequence 3.
(7) Fumarate <=> (S)-Malate. Reaction R01082 (BB497_12330, aspA), as in step 9 of reaction sequence 3.
(8) (S)-Malate <=> Oxaloacetate. Reaction R00342 (BB497_09380), as in step 10 of reaction sequence 3.

[Reaction sequence 17]
(1) Phosphoenolpyruvate + D-Erythrose 4-phosphate <=> 2-Dehydro-3-deoxy-D-arabino-heptonate 7-phosphate. Phosphoenolpyruvate + D-Erythrose 4-phosphate + H2O <=> 2-Dehydro-3-deoxy-D-arabino-heptonate 7-phosphate + Orthophosphate (R01826, EC 2.5.1.54). Catalysed by 3-deoxy-7-phosphoheptulonate synthase: BB497_01020, BB497_11020.
(2) 2-Dehydro-3-deoxy-D-arabino-heptonate 7-phosphate <=> 3-Dehydroquinate. 2-Dehydro-3-deoxy-D-arabino-heptonate 7-phosphate <=> 3-Dehydroquinate + Orthophosphate (R03083, EC 4.2.3.4). Catalysed by 3-dehydroquinate synthase: BB497_00330.
(3) 3-Dehydroquinate <=> 3-Dehydroshikimate. 3-Dehydroquinate <=> 3-Dehydroshikimate + H2O (R03084, EC 4.2.1.10). Catalysed by 3-dehydroquinate dehydratase II: BB497_04375.
(4) 3-Dehydroshikimate <=> Shikimate. Shikimate + NADP+ <=> 3-Dehydroshikimate + NADPH + H+ (R02413, EC 1.1.1.25). Catalysed by shikimate dehydrogenase: BB497_00685.
(5) Shikimate <=> Shikimate 3-phosphate. ATP + Shikimate <=> ADP + Shikimate 3-phosphate (R02412, EC 2.7.1.71). Catalysed by shikimate kinase: aroK (BB497_00335).
(6) Shikimate 3-phosphate <=> 5-O-(1-Carboxyvinyl)-3-phosphoshikimate. Phosphoenolpyruvate + Shikimate 3-phosphate <=> Orthophosphate + 5-O-(1-Carboxyvinyl)-3-phosphoshikimate (R03460, EC 2.5.1.19). Catalysed by cyclohexadieny/prephenate dehydrogenase / 3-phosphoshikimate 1-carboxyvinyltransferase: BB497_12050.
(7) 5-O-(1-Carboxyvinyl)-3-phosphoshikimate <=> Chorismate. 5-O-(1-Carboxyvinyl)-3-phosphoshikimate <=> Chorismate + Orthophosphate (R01714, EC 4.2.3.5). Catalysed by chorismate synthase: BB497_09000.

[Reaction sequence 18]
(1) D-Erythrose 4-phosphate <=> 4-Phospho-D-erythronate. D-Erythrose 4-phosphate + NAD+ + H2O <=> 4-Phospho-D-erythronate + NADH + H+ (R01825, EC 1.2.1.72). Catalysed by D-erythrose 4-phosphate dehydrogenase: gapA (BB497_03595).
(2) 4-Phospho-D-erythronate <=> 2-Oxo-3-hydroxy-4-phosphobutanoate. 4-Phospho-D-erythronate + NAD+ <=> 2-Oxo-3-hydroxy-4-phosphobutanoate + NADH + H+ (R04210, EC 1.1.1.290). Catalysed by erythronate-4-phosphate dehydrogenase: BB497_08770.
(3) 2-Oxo-3-hydroxy-4-phosphobutanoate <=> O-Phospho-4-hydroxy-L-threonine. O-Phospho-4-hydroxy-L-threonine + 2-Oxoglutarate <=> 2-Oxo-3-hydroxy-4-phosphobutanoate + L-Glutamate (R05085, EC 2.6.1.52). Catalysed by phosphoserine aminotransferase: BB497_12040.
(4) O-Phospho-4-hydroxy-L-threonine <=> 2-Amino-3-oxo-4-phosphonooxybutyrate. O-Phospho-4-hydroxy-L-threonine + NAD+ <=> 2-Amino-3-oxo-4-phosphonooxybutyrate + NADH + H+ (R05681, EC 1.1.1.262). Catalysed by 4-hydroxythreonine-4-phosphate dehydrogenase: BB497_16255.
(5) 2-Amino-3-oxo-4-phosphonooxybutyrate <=> 3-Amino-2-oxopropyl phosphate. 2-Amino-3-oxo-4-phosphonooxybutyrate <=> 3-Amino-2-oxopropyl phosphate + CO2 (R07406, EC 1.1.1.262). Catalysed by 4-hydroxythreonine-4-phosphate dehydrogenase: BB497_16255.

The pathway described above: Metabolic pathways - Halomonas sp. GFAJ-1
KEGG pathway hag01100
